99656.0 (lanl/friendlyNets): Cysteine and methionine metabolism
Organism: [Clostridium] fimetarium
11 reactions and 9 genes.
The model file names no subsystems; reactions are grouped by the subsystem or pathway that their identifiers have in BiGG, VMH, KEGG or MetaCyc, so a group may be only a fragment of its pathway.

- Acetyl-CoA + L-Serine → CoA + O-Acetyl-L-serine in the cytosol. acetyl-CoA:L-serine O-acetyltransferase (EC 2.3.1.30), encoded by MCM1406618.1.
- H2S + O-Acetyl-L-serine → Acetate + L-Cysteine in the cytosol. O3-acetyl-L-serine:hydrogen-sulfide 2-amino-2-carboxyethyltransferase (EC 2.5.1.47, 2.5.1.65), encoded by MCM1406617.1.
- 2-Oxoglutarate + L-Cysteine ⇌ Mercaptopyruvate + L-Glutamate in the cytosol. L-Cysteine:2-oxoglutarate aminotransferase (EC 2.6.1.1, 2.6.1.3), encoded by MCM1406594.1 or MCM1406154.1.
- L-Cysteine + O-Succinyl-L-homoserine ⇌ (2R)-2-azaniumyl-4-{[(2R)-2-azaniumyl-2-carboxylatoethyl]sulfanyl}butanoate + Succinate + H+ in the cytosol. O-Succinyl-L-homoserine succinate-lyase (adding cysteine) (EC 2.5.1.48, 4.2.99.9), encoded by MCM1405337.1.
- 5-Methylthioadenosine + H2O ⇌ Adenine + 5-Methylthio-D-ribose in the cytosol. Methylthioadenosine methylthioribohydrolase (EC 3.2.2.16, 3.2.2.9), encoded by MCM1406690.1 and MCM1406690.1.
- S-Adenosyl-homocysteine + H2O ⇌ S-Ribosylhomocysteine + Adenine in the cytosol. S-Adenosyl-L-homocysteine homocysteinylribohydrolase (EC 3.2.2.9), encoded by MCM1406690.1.
- O-Succinyl-L-homoserine + H2S → Homocysteine + Succinate in the cytosol. O4-succinyl-L-homoserine:hydrogen sulfide S-(3-amino-3-carboxypropyl)transferase (EC 2.5.1.-, 2.5.1.48), encoded by MCM1405337.1.
- L-Methionine + H2O + ATP → S-Adenosyl-L-methionine + Phosphate + PPi + H+ in the cytosol. ATP:L-methionine S-adenosyltransferase (EC 2.5.1.6), encoded by MCM1405056.1 or MCM1405871.1.
- Acetyl-CoA + L-Homoserine → CoA + O-Acetyl-L-homoserine in the cytosol. Acetyl-CoA:L-homoserine O-acetyltransferase (EC 2.3.1.31), encoded by MCM1405338.1.
- O-Acetyl-L-homoserine + H2S2O3 + trdrd → Acetate + H+ + Sulfite + Homocysteine + trdox in the cytosol. O-acetyl-L-homoserine acetate-lyase (L-homocysteine forming), encoded by MCM1405337.1.
- H2S + O-Acetyl-L-homoserine → Acetate + Homocysteine in the cytosol. O-acetyl-L-homoserine:hydrogen sulfide S-(3-amino-3-carboxypropyl)transferase (EC 2.5.1.49, 4.2.99.10), encoded by MCM1405337.1.

Genes: MCM1406618.1, MCM1406690.1, MCM1406617.1, MCM1405337.1, MCM1405056.1, MCM1405871.1, MCM1406594.1, MCM1406154.1, MCM1405338.1